Galactose metabolism in Latilactobacillus sakei
Subsystem of Latilactobacillus_sakei_ELA214391_testmultiplegenomes (TheMEMOLab/SalmonMicrobialGenomeAtlas_SMGA), a genome-scale metabolic model of Latilactobacillus sakei. It holds 12 reactions and 10 genes.
The model file names no subsystems; reactions are grouped by the subsystem or pathway that their identifiers have in BiGG, VMH, KEGG or MetaCyc, so a group may be only a fragment of its pathway.

1. UDP glucose 4 epimerase (R_rxn00214), EC 5.1.3.2
   UDPglucose ⇌ UDPgalactose  (cytosol)
   Genes: Latilactobacillus_sakei_ELA214391__testmultiplegenomes.RAST.CDS.833 or Latilactobacillus_sakei_ELA214391__testmultiplegenomes.RAST.CDS.1622 or Latilactobacillus_sakei_ELA214391__testmultiplegenomes.RAST.CDS.1335

2. UDP glucose alpha D galactose 1 phosphate uridylyltransferase (R_rxn00701), EC 2.7.7.12
   UDPglucose + Alpha-D-Galactose 1-phosphate ⇌ D-Glucose 1-phosphate + UDPgalactose  (cytosol)
   Genes: Latilactobacillus_sakei_ELA214391__testmultiplegenomes.RAST.CDS.834

3. ATP D tagatose 6 phosphate 1 phosphotransferase (R_rxn02314), EC 2.7.1.11, 2.7.1.144, 2.7.1.56
   ATP + D-Tagatose 6-phosphate ⇌ H+ + ADP + D-Tagatose 1,6-biphosphate  (cytosol)
   Genes: Latilactobacillus_sakei_ELA214391__testmultiplegenomes.RAST.CDS.1088

4. R03634 (R_rxn02596), EC 3.2.1.22
   H2O + Stachyose → D-Galactose + Raffinose  (cytosol)
   Genes: Latilactobacillus_sakei_ELA214391__testmultiplegenomes.RAST.CDS.1914

5. ATP D galactose 1 phosphotransferase (R_rxn00808), EC 2.7.1.6
   ATP + D-Galactose → H+ + ADP + Alpha-D-Galactose 1-phosphate  (cytosol)
   Genes: Latilactobacillus_sakei_ELA214391__testmultiplegenomes.RAST.CDS.832

6. UTP alpha D galactose 1 phosphate uridylyltransferase (R_rxn00355), EC 2.7.7.10
   UTP + Alpha-D-Galactose 1-phosphate → Diphosphate + UDPgalactose  (cytosol)
   Genes: Latilactobacillus_sakei_ELA214391__testmultiplegenomes.RAST.CDS.834

7. melibiose galactohydrolase (R_rxn00817), EC 3.2.1.22
   H2O + Melibiose ⇌ D-Glucose + D-Galactose  (cytosol)
   Genes: Latilactobacillus_sakei_ELA214391__testmultiplegenomes.RAST.CDS.1914

8. Raffinose galactohydrolase (R_rxn00818), EC 3.2.1.22
   H2O + Raffinose → Sucrose + D-Galactose  (cytosol)
   Genes: Latilactobacillus_sakei_ELA214391__testmultiplegenomes.RAST.CDS.1914

9. sucrose glucohydrolase (R_rxn00575), EC 3.2.1.10, 3.2.1.20, 3.2.1.48
   H2O + Sucrose → D-Glucose + D-Fructose  (cytosol)
   Genes: Latilactobacillus_sakei_ELA214391__testmultiplegenomes.RAST.CDS.1912

10. N acetyl D galactosamine 6 phosphate amidohydrolase (R_rxn03504), EC 3.5.1.25
   H2O + N Acetyl D galactosamine 6 phosphate C8H16NO9P ⇌ Acetate + D Galactosamine 6 phosphate C6H14NO8P  (cytosol)
   Genes: Latilactobacillus_sakei_ELA214391__testmultiplegenomes.RAST.CDS.1703

11. R05549 (R_rxn03838), EC 3.2.1.22
   H2O + Mannotriose (beta-1,4) → D-Galactose + Melibiose  (cytosol)
   Genes: Latilactobacillus_sakei_ELA214391__testmultiplegenomes.RAST.CDS.1914

12. Protein Npai phosphohistidine sugar Npai phosphotransferase (R_rxn06934), EC 2.7.1.69
   nprsphis + Galactitol ⇌ Galactitol 1-phosphate + phis  (cytosol)
   Genes: Latilactobacillus_sakei_ELA214391__testmultiplegenomes.RAST.CDS.70

Genes: Latilactobacillus_sakei_ELA214391__testmultiplegenomes.RAST.CDS.833, Latilactobacillus_sakei_ELA214391__testmultiplegenomes.RAST.CDS.1622, Latilactobacillus_sakei_ELA214391__testmultiplegenomes.RAST.CDS.1335, Latilactobacillus_sakei_ELA214391__testmultiplegenomes.RAST.CDS.834, Latilactobacillus_sakei_ELA214391__testmultiplegenomes.RAST.CDS.1912, Latilactobacillus_sakei_ELA214391__testmultiplegenomes.RAST.CDS.832, Latilactobacillus_sakei_ELA214391__testmultiplegenomes.RAST.CDS.1914, Latilactobacillus_sakei_ELA214391__testmultiplegenomes.RAST.CDS.1088, Latilactobacillus_sakei_ELA214391__testmultiplegenomes.RAST.CDS.1703, Latilactobacillus_sakei_ELA214391__testmultiplegenomes.RAST.CDS.70